One subsystem of AGORA2 Salmonella enterica subsp enterica serovar Dublin str UC16, a genome-scale metabolic model of Salmonella enterica subsp enterica serovar Dublin str UC16, version 2.01: 17 reactions and 22 genes.

1. 5aizc decarboxylase, EC 4.1.1.21
   5-amino-1-(5-phospho-D-ribosyl)imidazole-4-carboxylate + proton -> 5-amino-1-(5-phospho-D-ribosyl)imidazole + Carbon dioxide  (cytosol)
   Genes: (A670_RS08325 and A670_RS08330) or A670_RS08325 or A670_RS08330

2. 5-Hydroxyisourate amidohydrolase
   5-Hydroxyisourate + Water <-> 5-Hydroxy-2-oxo-4-ureido-2,5-dihydro-1H-imidazole-5-carboxylate + proton  (cytosol)
   Genes: A670_RS11340 or WP_000459958.1 or WP_000126602.1

3. Adenosine Deaminase, EC 3.5.4.4
   Adenosine + Water + proton -> Inosine + Ammonium  (cytosol)
   Genes: WP_000565572.1 or A670_RS13990

4. Purine-Nucleoside Phosphorylase (Inosine), EC 2.4.2.1, 2.4.2.15
   Inosine + hydrogenphosphate <-> Hypoxanthine + alpha-D-Ribose 1-phosphate  (cytosol)
   Genes: A670_RS08835 or A670_RS26170 or (WP_000224865.1 or WP_001119760.1)

5. Purine-Nucleoside Phosphorylase (Deoxyinosine), EC 2.4.2.1, 2.4.2.4
   Deoxyinosine + hydrogenphosphate <-> 2-Deoxy-D-ribose 1-phosphate + Hypoxanthine  (cytosol)
   Genes: A670_RS08835 or A670_RS26170 or (WP_000224865.1 or WP_001119760.1)

6. Purine-Nucleoside Phosphorylase (Deoxyadenosine), EC 2.4.2.1
   2-deoxyadenosine + hydrogenphosphate <-> 2-Deoxy-D-ribose 1-phosphate + Adenine  (cytosol)
   Genes: A670_RS08835 or A670_RS26170 or (WP_001119760.1 or WP_000224865.1)

7. Purine-Nucleoside Phosphorylase (Deoxyguanosine), EC 2.4.2.1, 2.4.2.4
   Deoxyguanosine + hydrogenphosphate <-> 2-Deoxy-D-ribose 1-phosphate + Guanine  (cytosol)
   Genes: A670_RS08835 or A670_RS26170 or (WP_001119760.1 or WP_000224865.1)

8. Guanine Deaminase, EC 3.5.4.3
   Guanine + Water + proton -> Ammonium + Xanthine  (cytosol)
   Genes: WP_000565572.1 or A670_RS13990

9. Xanthine phosphoribosyltransferase, reversible, EC 2.4.2.22, 2.4.2.8
   Diphosphate + Xanthosine 5-phosphate <-> 5-Phospho-alpha-D-ribose 1-diphosphate + Xanthine  (cytosol)
   Genes: A670_RS20115 or A670_RS10640 or WP_001292018.1

10. Purine-Nucleoside Phosphorylase (Guanosine), EC 2.4.2.1, 2.4.2.15
   Guanosine + hydrogenphosphate <-> Guanine + alpha-D-Ribose 1-phosphate  (cytosol)
   Genes: A670_RS08835 or A670_RS26170 or (WP_001119760.1 or WP_000224865.1)

11. Purine nucleoside:orthophosphate ribosyltransferase
   Nebularine + hydrogenphosphate <-> Purine + alpha-D-Ribose 1-phosphate  (cytosol)
   Genes: WP_000224865.1 or WP_001119760.1

12. adenosine hydrolase, EC 3.2.2.8
   Adenosine + Water -> Adenine + D-ribose  (cytosol)
   Genes: A670_RS08465

13. allantoinase, EC 3.5.2.5
   Allantoin + Water -> allantoate + proton  (cytosol)
   Genes: A670_RS08275

14. Allantoate amidinohydrolase, EC 3.5.3.4
   allantoate + Water <-> (-)-Ureidoglycolate + Urea  (cytosol)
   Genes: WP_000195683.1

15. ureidoglycolate dehydrogenase, EC 1.1.1.154
   Nicotinamide adenine dinucleotide + (-)-Ureidoglycolate -> proton + Nicotinamide adenine dinucleotide - reduced + Oxalureate  (cytosol)
   Genes: (A670_RS08300 or WP_000703934.1) or (WP_000703934.1 or A670_RS08300)

16. (S)-urdglyc[c]:nad[c]P+ oxidoreductase, EC 1.1.1.154
   Nicotinamide adenine dinucleotide phosphate + (-)-Ureidoglycolate <-> proton + Nicotinamide adenine dinucleotide phosphate - reduced + Oxalureate  (cytosol)
   Genes: (A670_RS08300 or WP_000703934.1) or (A670_RS08300 or WP_000703934.1)

17. 5-Nucleotidase (IMP), EC 3.1.3.5, 3.1.3.99
   Water + IMP -> Inosine + hydrogenphosphate  (cytosol)
   Genes: A670_RS08540 or A670_RS24745 or A670_RS08135

Genes: A670_RS08325, A670_RS08330, A670_RS11340, WP_000459958.1, WP_000126602.1, WP_000565572.1, A670_RS13990, A670_RS08465, WP_000195683.1, A670_RS08275, A670_RS08540, A670_RS24745, A670_RS08135, WP_000224865.1, WP_001119760.1, A670_RS08835, A670_RS26170, A670_RS08300, WP_000703934.1, A670_RS20115, A670_RS10640, WP_001292018.1

Subsystem: Purine catabolism